A KEGG organism pathway
Organism: Candidatus Carsonella ruddii HT (Prokaryotes > Bacteria > other Gammaproteobacteria > Carsonella)
The steps and any description are KEGG's general ones. This genome's genes are matched to them by orthology.

## Reaction sequence 1 (genes listed for only part of it)
1) Phosphoenolpyruvate + D-Erythrose 4-phosphate => 2-Dehydro-3-deoxy-D-arabino-heptonate 7-phosphate. Phosphoenolpyruvate + D-Erythrose 4-phosphate + H2O <=> 2-Dehydro-3-deoxy-D-arabino-heptonate 7-phosphate + Orthophosphate (R01826, EC 2.5.1.54). Catalysed by 3-deoxy-7-phosphoheptulonate synthase: aroH (A355_0113).
2) 2-Dehydro-3-deoxy-D-arabino-heptonate 7-phosphate => 3-Dehydroquinate. 2-Dehydro-3-deoxy-D-arabino-heptonate 7-phosphate <=> 3-Dehydroquinate + Orthophosphate (R03083, EC 4.2.3.4). Catalysed by 3-dehydroquinate synthase: aroB (A355_028).
3) 3-Dehydroquinate <=> 3-Dehydroshikimate. 3-Dehydroquinate <=> 3-Dehydroshikimate + H2O (R03084, EC 4.2.1.10). Catalysed by 3-dehydroquinate dehydratase II: aroD (A355_012).
4) 3-Dehydroshikimate <=> Shikimate. Reaction R02413. No gene is listed for this step.
5) Shikimate => Shikimate 3-phosphate. Reaction R02412. No gene is listed for this step.
6) Shikimate 3-phosphate <=> 5-O-(1-Carboxyvinyl)-3-phosphoshikimate. Phosphoenolpyruvate + Shikimate 3-phosphate <=> Orthophosphate + 5-O-(1-Carboxyvinyl)-3-phosphoshikimate (R03460, EC 2.5.1.19). Catalysed by 3-phosphoshikimate 1-carboxyvinyltransferase: aroA (A355_054).
7) 5-O-(1-Carboxyvinyl)-3-phosphoshikimate => Chorismate. 5-O-(1-Carboxyvinyl)-3-phosphoshikimate <=> Chorismate + Orthophosphate (R01714, EC 4.2.3.5). Catalysed by chorismate synthase: aroC (A355_095).

The pathway described above: Phenylalanine, tyrosine and tryptophan biosynthesis - Candidatus Carsonella ruddii HT
KEGG pathway crt00400
Class: Metabolism > Amino acid metabolism
